One subsystem of Generated by homology with MetaCyc database (JunGeng/Microbiota-D3), a genome-scale metabolic model of an organism or community that the file does not name: 4 reactions and 4 genes.

- phosphoenolpyruvate + UDP-N-acetyl-alpha-D-glucosamine => phosphate + UDP-N-acetyl-alpha-D-glucosamine-enolpyruvate in the system. UDP-N-acetylglucosamine 1-carboxyvinyltransferase;UDP-N-acetylglucosamine enolpyruvyl transferase (EC 2.5.1.7), encoded by YP_007823419.1. Rhea 18682; KEGG R00660.
- NADPH + H+ + UDP-N-acetyl-alpha-D-glucosamine-enolpyruvate => NADP+ + UDP-N-acetyl-alpha-D-muramate in the system. UDP-N-acetylenolpyruvylglucosamine reductase;UDP-N-acetylenolpyruvoylglucosamine reductase (EC 1.3.1.98), encoded by YP_007822778.1. Rhea 12250; KEGG R03192.
- N-Acetyl-D-glucosamine 6-phosphate + H2O => acetate + D-Glucosamine phosphate in the system. N-acetylglucosamine-6-phosphate deacetylase (EC 3.5.1.25), encoded by YP_007824182.1. Rhea 22937; KEGG R02059.
- D-Glucosamine phosphate <=> alpha-D-glucosamine 1-phosphate in the system. phosphoglucosamine mutase (EC 5.4.2.10), encoded by YP_007822682.1. Rhea 23427; KEGG R02060.

Genes: YP_007822682.1, YP_007822778.1, YP_007823419.1, YP_007824182.1

Subsystem: anhydromuropeptides recycling I